Cardiolipin Biosynthesis CL(14:1(9Z)/14:1(11Z)/16:0/22:1(9Z)) (PW010418)

Organism: Saccharomyces cerevisiae S288C
Source: YMDB

Metabolites
Coenzyme A; Glycerol 3-phosphate; Pyrophosphate; LPA(16:0/0:0); Cytidine triphosphate; Palmityl-CoA; Dihydroxyacetone phosphate; Cytidine monophosphate; NADPH; NADP; hexadec-2-enoyl-CoA; palmitoyl-CoA; hydron; water; phosphate; PA(16:0/16:1(9Z)); CL(14:1(9Z)/14:1(11Z)/16:0/22:1(9Z)); 1-MLCL(0:0/16:0/16:0/16:0); 2-MLCL(16:0/16:0/16:0/0:0); CDP-DG(14:1(9Z)/14:1(11Z)); CDP-DG(16:0/22:1(9Z)); PA(14:1(9Z)/14:1(11Z)); PGP(16:0/16:0); PG(16:0/16:0); Glycerone phosphate